Pathway: Nitrogen metabolism - Cycloclasticus sp. PY97N
KEGG pathway cyy00910
Organism: Cycloclasticus sp. PY97N (Prokaryotes > Bacteria > other Gammaproteobacteria > Cycloclasticus)
Genes are placed on KEGG's reference pathway by orthology. The organism may not use every step.
Only part of this genome's gene assignments is listed here.
Class: Metabolism > Energy metabolism

Reactions:
  Nitrite => Ammonia. Ammonia + 3 NAD+ + 2 H2O <=> Nitrite + 3 NADH + 3 H+ (R00787, EC 1.7.1.15). Catalysed by nitrite reductase (NADH) large subunit: CPC19_08575; nitrite reductase (NADH) small subunit: nirD (CPC19_08570).
  Ammonia => L-Glutamine. ATP + L-Glutamate + Ammonia <=> ADP + Orthophosphate + L-Glutamine (R00253, EC 6.3.1.2). Catalysed by glutamine synthetase: glnA (CPC19_01395).
  L-Glutamate <=> Ammonia. L-Glutamate + NAD+ + H2O <=> 2-Oxoglutarate + Ammonia + NADH + H+ (R00243, EC 1.4.1.2). Catalysed by glutamate dehydrogenase: CPC19_04465.
  HCO3- + Cyanate => Carbamate. Cyanate + H+ + HCO3- <=> CO2 + Carbamate (R03546, EC 4.2.1.104). Catalysed by cyanate lyase: cynS (CPC19_08605).

Other genes on the map:
  CPC19_07220: nitrate ABC transporter substrate-binding protein [K15576]
